# De Novo Triacylglycerol Biosynthesis TG(22:0/i-22:0/i-21:0) (SMP0036795, PW037697)

Organism: Homo sapiens
Category: Metabolic

## Description
A triglyceride (TG, triacylglycerol, TAG, or triacylglyceride) is an ester derived from glycerol and three fatty acids. Triglycerides are the main constituents of body fat in humans and other animals, as well as vegetable fat. They are also present in the blood to enable the bidirectional transference of adipose fat and blood glucose from the liver, and are a major component of human skin oils. (Wikipedia) De novo biosynthesis of triglycerides is also known as the phosphatidic acid pathway, and it is mainly associated with the liver and adipose tissue. All membrane-localized enzymes are coloured dark green in the image. First, dihydroxyacetone phosphate (or glycerone phosphate) from glycolysis is used by the cytosolic enzyme glycerol-3-phosphate dehydrogenase [NAD(+)] to synthesize sn-glycerol 3-phosphate. Second, the mitochondrial outer membrane enzyme glycerol-3-phosphate acyltransferase esterifies an acyl-group to the sn-1 position of sn-glycerol 3-phosphate to form 1-acyl-sn-glycerol 3-phosphate (lysophosphatidic acid or LPA). The next three steps are localized to the endoplasmic reticulum membrane. The enzyme 1-acyl-sn-glycerol-3-phosphate acyltransferase converts LPA into phosphatidic acid (1,2-diacyl-sn-glycerol 3-phosphate) by esterifying an acyl-group to the sn-2 position of the glycerol backbone. Next, magnesium-dependent phosphatidate phosphatase catalyzes the conversion of phosphatidic acid into diacylglycerol. Last, the enzyme diacylglycerol O-acyltransferase synthesizes triacylglycerol from diacylglycerol and a fatty acyl-CoA.

## Steps
1. NADH + Dihydroxyacetone phosphate + Hydrogen Ion => NAD + Glycerol 3-phosphate; enzyme: Glycerol-3-phosphate dehydrogenase [NAD(+)], cytoplasmic (GPD1)
2. Docosanoyl-CoA + Glycerol 3-phosphate => Coenzyme A + LPA(22:0/0:0); enzyme: Glycerol-3-phosphate acyltransferase 1, mitochondrial (GPAM)
3. Isodocosanoyl-CoA + LPA(22:0/0:0) => Coenzyme A + PA(22:0/i-22:0); enzyme: 1-acyl-sn-glycerol-3-phosphate acyltransferase alpha (AGPAT1)
4. Water + PA(22:0/i-22:0) => Phosphate + DG(22:0/i-22:0/0:0); enzyme: Phosphatidate phosphatase LPIN1 (LPIN1)
5. Isoheneicosanoyl-CoA + DG(22:0/i-22:0/0:0) => Coenzyme A + TG(22:0/i-22:0/i-21:0); enzyme: Diacylglycerol O-acyltransferase 1 (DGAT1)

## Linked pathways
Glycolysis via Dihydroxyacetone phosphate

## Proteins
Glycerol-3-phosphate acyltransferase 1, mitochondrial (GPAM, Q9HCL2); Glycerol-3-phosphate dehydrogenase [NAD(+)], cytoplasmic (GPD1, P21695); 1-acyl-sn-glycerol-3-phosphate acyltransferase alpha (AGPAT1, Q99943); Diacylglycerol O-acyltransferase 1 (DGAT1, O75907); Phosphatidate phosphatase LPIN1 (LPIN1, Q14693)

## Metabolites
Coenzyme A; DG(22:0/i-22:0/0:0); Dihydroxyacetone phosphate; Docosanoyl-CoA; Glycerol 3-phosphate; Hydrogen Ion; Isodocosanoyl-CoA; Isoheneicosanoyl-CoA; LPA(22:0/0:0); NAD; NADH; PA(22:0/i-22:0); Phosphate; TG(22:0/i-22:0/i-21:0); Water

## References
PMID 18238778, PMID 21873652, PMID 16214399, PMID 8944226, PMID 24549054, PMID 7772607, PMID 14702039, PMID 17974005